Pathway: Microbial metabolism in diverse environments - Cereibacter sphaeroides KD131 (part 1 of 2)
KEGG pathway rsk01120
Organism: Cereibacter sphaeroides KD131 (Prokaryotes > Bacteria > Alphaproteobacteria > Cereibacter)
Genes are placed on KEGG's reference pathway by orthology. The organism may not use every step.
Class: Pathway map

Ethylmalonyl pathway (module M00373, complete in this genome):
1) Acetyl-CoA <=> Acetoacetyl-CoA. 2 Acetyl-CoA <=> CoA + Acetoacetyl-CoA (R00238, EC 2.3.1.9). Catalysed by acetyl-CoA C-acetyltransferase: RSKD131_0513, RSKD131_2104, RSKD131_2752, RSKD131_3358.
2) Acetoacetyl-CoA <=> (R)-3-Hydroxybutanoyl-CoA. (R)-3-Hydroxybutanoyl-CoA + NADP+ <=> Acetoacetyl-CoA + NADPH + H+ (R01977, EC 1.1.1.36). Catalysed by acetoacetyl-CoA reductase: RSKD131_2105.
3) (R)-3-Hydroxybutanoyl-CoA <=> Crotonoyl-CoA. (R)-3-Hydroxybutanoyl-CoA <=> Crotonoyl-CoA + H2O (R03027, EC 4.2.1.55). Catalysed by 3-hydroxybutyryl-CoA dehydratase: RSKD131_0627.
4) Crotonoyl-CoA <=> (2S)-Ethylmalonyl-CoA. (2S)-Ethylmalonyl-CoA + NADP+ <=> Crotonoyl-CoA + CO2 + NADPH + H+ (R09291, EC 1.3.1.85). Catalysed by crotonyl-CoA carboxylase/reductase: RSKD131_2352.
5) (2S)-Ethylmalonyl-CoA <=> (2R)-Ethylmalonyl-CoA (R09979, EC 5.1.99.1). Catalysed by methylmalonyl-CoA/ethylmalonyl-CoA epimerase: RSKD131_2174.
6) (2R)-Ethylmalonyl-CoA <=> (2S)-Methylsuccinyl-CoA (R09292, EC 5.4.99.63). Catalysed by ethylmalonyl-CoA mutase: RSKD131_2353.
7) (2S)-Methylsuccinyl-CoA <=> 2-Methylfumaryl-CoA. (2S)-Methylsuccinyl-CoA + Electron-transferring flavoprotein <=> 2-Methylfumaryl-CoA + Reduced electron-transferring flavoprotein (R09293, EC 1.3.8.12). Catalysed by (2S)-methylsuccinyl-CoA dehydrogenase: RSKD131_3079.
8) 2-Methylfumaryl-CoA <=> L-erythro-3-Methylmalyl-CoA. L-erythro-3-Methylmalyl-CoA <=> 2-Methylfumaryl-CoA + H2O (R05076, EC 4.2.1.148). Catalysed by 2-methylfumaryl-CoA hydratase: RSKD131_2365.
9) L-erythro-3-Methylmalyl-CoA <=> Propanoyl-CoA + Glyoxylate. Propanoyl-CoA + Glyoxylate <=> L-erythro-3-Methylmalyl-CoA (R00934, EC 4.1.3.24). Catalysed by malyl-CoA/(S)-citramalyl-CoA lyase: RSKD131_0071.
10) Glyoxylate <=> L-Malyl-CoA. L-Malyl-CoA <=> Acetyl-CoA + Glyoxylate (R00473, EC 4.1.3.24). Catalysed by malyl-CoA/(S)-citramalyl-CoA lyase: RSKD131_0071.
11) L-Malyl-CoA <=> (S)-Malate. L-Malyl-CoA + H2O <=> (S)-Malate + CoA (R10612, EC 3.1.2.30). Catalysed by (3S)-malyl-CoA thioesterase: RSKD131_2362.
12) From the product of step 9: Propanoyl-CoA <=> (S)-Methylmalonyl-CoA. ATP + Propanoyl-CoA + HCO3- <=> ADP + Orthophosphate + (S)-Methylmalonyl-CoA (R01859, EC 6.4.1.3). Catalysed by propionyl-CoA carboxylase alpha subunit: RSKD131_0505; propionyl-CoA carboxylase beta subunit: RSKD131_0500.
13) (S)-Methylmalonyl-CoA <=> (R)-Methylmalonyl-CoA. (R)-Methylmalonyl-CoA <=> (S)-Methylmalonyl-CoA (R02765, EC 5.1.99.1). Catalysed by methylmalonyl-CoA/ethylmalonyl-CoA epimerase: RSKD131_2174.
14) (R)-Methylmalonyl-CoA <=> Succinyl-CoA (R00833, EC 5.4.99.2). Catalysed by methylmalonyl-CoA mutase: RSKD131_0507.

Reductive pentose phosphate cycle (Calvin cycle) (module M00165, complete in this genome):
1) CO2 + D-Ribulose 1,5-bisphosphate <=> 3-Phospho-D-glycerate. D-Ribulose 1,5-bisphosphate + CO2 + H2O <=> 2 3-Phospho-D-glycerate (R00024, EC 4.1.1.39). Catalysed by ribulose-bisphosphate carboxylase large chain: RSKD131_2681, RSKD131_3446; ribulose-bisphosphate carboxylase small chain: RSKD131_2680.
2) 3-Phospho-D-glycerate <=> 3-Phospho-D-glyceroyl phosphate. ATP + 3-Phospho-D-glycerate <=> ADP + 3-Phospho-D-glyceroyl phosphate (R01512, EC 2.7.2.3). Catalysed by phosphoglycerate kinase: RSKD131_0804.
3) 3-Phospho-D-glyceroyl phosphate <=> D-Glyceraldehyde 3-phosphate. D-Glyceraldehyde 3-phosphate + Orthophosphate + NAD+ <=> 3-Phospho-D-glyceroyl phosphate + NADH + H+ (R01061, EC 1.2.1.12). Catalysed by glyceraldehyde 3-phosphate dehydrogenase (phosphorylating): RSKD131_1280, RSKD131_3444.
4) D-Glyceraldehyde 3-phosphate <=> Glycerone phosphate (R01015, EC 5.3.1.1). Catalysed by triosephosphate isomerase (TIM): RSKD131_0259.
5) D-Glyceraldehyde 3-phosphate + Glycerone phosphate <=> D-Fructose 1,6-bisphosphate. D-Fructose 1,6-bisphosphate <=> Glycerone phosphate + D-Glyceraldehyde 3-phosphate (R01068, EC 4.1.2.13). Catalysed by fructose-bisphosphate aldolase, class II: RSKD131_2682, RSKD131_3445; fructose-bisphosphate aldolase, class I: RSKD131_0803.
6) D-Fructose 1,6-bisphosphate <=> D-Fructose 6-phosphate. D-Fructose 1,6-bisphosphate + H2O <=> D-Fructose 6-phosphate + Orthophosphate (R00762, EC 3.1.3.11). Catalysed by fructose-1,6-bisphosphatase I: RSKD131_2684, RSKD131_3441; fructose-1,6-bisphosphatase II / sedoheptulose-1,7-bisphosphatase: RSKD131_1735.
7) D-Fructose 6-phosphate + D-Glyceraldehyde 3-phosphate <=> D-Erythrose 4-phosphate + D-Xylulose 5-phosphate (R01067, EC 2.2.1.1). Catalysed by transketolase: RSKD131_1277, RSKD131_3443, RSKD131_4322, RSKD131_4323.
8) D-Erythrose 4-phosphate + Glycerone phosphate <=> Sedoheptulose 1,7-bisphosphate. Sedoheptulose 1,7-bisphosphate <=> Glycerone phosphate + D-Erythrose 4-phosphate (R01829, EC 4.1.2.13). Catalysed by fructose-bisphosphate aldolase, class II: RSKD131_2682, RSKD131_3445; fructose-bisphosphate aldolase, class I: RSKD131_0803.
9) From the product of step 7: D-Erythrose 4-phosphate + D-Fructose 6-phosphate <=> Sedoheptulose 7-phosphate + D-Glyceraldehyde 3-phosphate. Sedoheptulose 7-phosphate + D-Glyceraldehyde 3-phosphate <=> D-Erythrose 4-phosphate + D-Fructose 6-phosphate (R08575, EC 2.2.1.2). Catalysed by transaldolase: RSKD131_1899.
10) From the product of step 8: Sedoheptulose 1,7-bisphosphate <=> Sedoheptulose 7-phosphate. Sedoheptulose 1,7-bisphosphate + H2O <=> Sedoheptulose 7-phosphate + Orthophosphate (R01845, EC 3.1.3.11, 3.1.3.37). Catalysed by fructose-1,6-bisphosphatase II / sedoheptulose-1,7-bisphosphatase: RSKD131_1735.
11) Sedoheptulose 7-phosphate + D-Glyceraldehyde 3-phosphate <=> D-Ribose 5-phosphate + D-Xylulose 5-phosphate (R01641, EC 2.2.1.1). Catalysed by transketolase: RSKD131_1277, RSKD131_3443, RSKD131_4322, RSKD131_4323.
12) D-Ribose 5-phosphate <=> D-Ribulose 5-phosphate (R01056, EC 5.3.1.6). Catalysed by ribose 5-phosphate isomerase A: RSKD131_1688.
13) From the product of step 11: D-Xylulose 5-phosphate <=> D-Ribulose 5-phosphate. D-Ribulose 5-phosphate <=> D-Xylulose 5-phosphate (R01529, EC 5.1.3.1). Catalysed by ribulose-phosphate 3-epimerase: RSKD131_1094.
14) D-Ribulose 5-phosphate <=> D-Ribulose 1,5-bisphosphate. ATP + D-Ribulose 5-phosphate <=> ADP + D-Ribulose 1,5-bisphosphate (R01523, EC 2.7.1.19). Catalysed by phosphoribulokinase: RSKD131_2683, RSKD131_3442.

Entner-Doudoroff pathway, glucose-6P => glyceraldehyde-3P + pyruvate (module M00008, complete in this genome):
1) beta-D-Glucose 6-phosphate <=> D-Glucono-1,5-lactone 6-phosphate. beta-D-Glucose 6-phosphate + NADP+ <=> D-Glucono-1,5-lactone 6-phosphate + NADPH + H+ (R02736, EC 1.1.1.363, 1.1.1.49). Catalysed by glucose-6-phosphate 1-dehydrogenase: RSKD131_1057.
2) D-Glucono-1,5-lactone 6-phosphate <=> 6-Phospho-D-gluconate. D-Glucono-1,5-lactone 6-phosphate + H2O <=> 6-Phospho-D-gluconate (R02035, EC 3.1.1.31). Catalysed by 6-phosphogluconolactonase: RSKD131_1058.
3) 6-Phospho-D-gluconate <=> 2-Dehydro-3-deoxy-6-phospho-D-gluconate. 6-Phospho-D-gluconate <=> 2-Dehydro-3-deoxy-6-phospho-D-gluconate + H2O (R02036, EC 4.2.1.12). Catalysed by phosphogluconate dehydratase: RSKD131_0957.
4) 2-Dehydro-3-deoxy-6-phospho-D-gluconate <=> D-Glyceraldehyde 3-phosphate + Pyruvate (R05605, EC 4.1.2.14). Catalysed by 2-dehydro-3-deoxyphosphogluconate aldolase / (4S)-4-hydroxy-2-oxoglutarate aldolase: RSKD131_0956.

Phosphate acetyltransferase-acetate kinase pathway, acetyl-CoA => acetate (module M00579, complete in this genome):
1) Acetyl-CoA <=> Acetyl phosphate. Acetyl-CoA + Orthophosphate <=> CoA + Acetyl phosphate (R00230, EC 2.3.1.8). Catalysed by phosphate acetyltransferase: RSKD131_2654, RSKD131_4411.
2) Acetyl phosphate <=> Acetate. ATP + Acetate <=> ADP + Acetyl phosphate (R00315, EC 2.7.2.1). Catalysed by acetate kinase: RSKD131_2653.

CAM (Crassulacean acid metabolism), light (module M00169, complete in this genome):
1) (S)-Malate <=> Pyruvate + CO2. (S)-Malate + NADP+ <=> Pyruvate + CO2 + NADPH + H+ (R00216, EC 1.1.1.40). Catalysed by malate dehydrogenase (oxaloacetate-decarboxylating)(NADP+): RSKD131_2615, RSKD131_2993.
2) Pyruvate <=> Phosphoenolpyruvate. ATP + Pyruvate + Orthophosphate <=> AMP + Phosphoenolpyruvate + Diphosphate (R00206, EC 2.7.9.1). Catalysed by pyruvate, orthophosphate dikinase: RSKD131_0168.

3-Hydroxypropionate bi-cycle (module M00376, partly present):
1) Acetyl-CoA <=> Malonyl-CoA. ATP + Acetyl-CoA + HCO3- <=> ADP + Orthophosphate + Malonyl-CoA (R00742, EC 6.4.1.2). Catalysed by acetyl-CoA carboxylase, biotin carboxylase subunit: RSKD131_1531; acetyl-CoA carboxylase carboxyl transferase subunit alpha: RSKD131_0073; acetyl-CoA carboxylase carboxyl transferase subunit beta: RSKD131_2303; acetyl-CoA carboxylase biotin carboxyl carrier protein: RSKD131_1530.
2) Malonyl-CoA <=> 3-Oxopropanoate. Reaction R00740. No gene is listed for this step.
3) 3-Oxopropanoate <=> 3-Hydroxypropanoate. Reaction R09289. No gene is listed for this step.
4) 3-Hydroxypropanoate <=> 3-Hydroxypropionyl-CoA. Reaction R09286. No gene is listed for this step.
5) 3-Hydroxypropionyl-CoA <=> Propenoyl-CoA. 3-Hydroxypropionyl-CoA <=> Propenoyl-CoA + H2O (R03045, EC 4.2.1.17). Catalysed by 3-hydroxyacyl-CoA dehydrogenase / enoyl-CoA hydratase / 3-hydroxybutyryl-CoA epimerase: RSKD131_0512.
6) Propenoyl-CoA <=> Propanoyl-CoA. Propanoyl-CoA + NADP+ <=> Propenoyl-CoA + NADPH + H+ (R00919, EC 1.3.1.-). Catalysed by acrylyl-CoA reductase (NADPH): RSKD131_4302.
7) Propanoyl-CoA <=> (S)-Methylmalonyl-CoA. Reaction R01859 (RSKD131_0505, RSKD131_0500), as in step 12 of module M00373.
8) (S)-Methylmalonyl-CoA <=> (R)-Methylmalonyl-CoA. Reaction R02765 (RSKD131_2174), as in step 13 of module M00373.
9) (R)-Methylmalonyl-CoA <=> Succinyl-CoA. Reaction R00833 (RSKD131_0507), as in step 14 of module M00373.
10) Succinyl-CoA <=> Succinate. Reaction R00406. No gene is listed for this step.
11) Succinate <=> Fumarate. Quinone + Succinate <=> Hydroquinone + Fumarate (R02164, EC 1.3.5.1). Catalysed by succinate dehydrogenase flavoprotein subunit: RSKD131_2368; succinate dehydrogenase iron-sulfur subunit: RSKD131_2371; succinate dehydrogenase cytochrome b subunit: RSKD131_2366; succinate dehydrogenase membrane anchor subunit: RSKD131_2367; succinate dehydrogenase flavoprotein subunit: RSKD131_3319; succinate dehydrogenase iron-sulfur subunit: RSKD131_3322; succinate dehydrogenase subunit C: RSKD131_3321; succinate dehydrogenase subunit D: RSKD131_3320.
12) Fumarate <=> (S)-Malate. (S)-Malate <=> Fumarate + H2O (R01082, EC 4.2.1.2). Catalysed by fumarate hydratase, class II: RSKD131_0449, RSKD131_4392.
13) (S)-Malate <=> L-Malyl-CoA. Reaction R00406. No gene is listed for this step.
14) L-Malyl-CoA <=> Acetyl-CoA + Glyoxylate. Reaction R00473 (RSKD131_0071), as in step 10 of module M00373.
15) From the product of step 6: Propanoyl-CoA <=> L-erythro-3-Methylmalyl-CoA. Reaction R00934 (RSKD131_0071), as in step 9 of module M00373.
16) L-erythro-3-Methylmalyl-CoA <=> 2-Methylfumaryl-CoA. Reaction R05076 (RSKD131_2365), as in step 8 of module M00373.
17) 2-Methylfumaryl-CoA <=> 3-Methylfumaryl-CoA. Reaction R09283. No gene is listed for this step.
18) 3-Methylfumaryl-CoA <=> (3S)-Citramalyl-CoA. Reaction R09282. No gene is listed for this step.
19) (3S)-Citramalyl-CoA <=> Acetyl-CoA + Pyruvate (R00237, EC 4.1.3.25). Catalysed by malyl-CoA/(S)-citramalyl-CoA lyase: RSKD131_0071.

Methylaspartate cycle (module M00740, partly present):
1) Oxaloacetate + Acetyl-CoA <=> Citrate. Citrate + CoA <=> Acetyl-CoA + H2O + Oxaloacetate (R00351, EC 2.3.3.1). Catalysed by citrate synthase: RSKD131_0296.
2) Citrate <=> cis-Aconitate. Citrate <=> cis-Aconitate + H2O (R01325, EC 4.2.1.3). Catalysed by aconitate hydratase: RSKD131_0109.
3) cis-Aconitate <=> Isocitrate. Isocitrate <=> cis-Aconitate + H2O (R01900, EC 4.2.1.3). Catalysed by aconitate hydratase: RSKD131_0109.
4) Isocitrate <=> Oxalosuccinate. Isocitrate + NADP+ <=> Oxalosuccinate + NADPH + H+ (R01899, EC 1.1.1.42). Catalysed by isocitrate dehydrogenase: RSKD131_1778, RSKD131_2956.
5) Oxalosuccinate <=> 2-Oxoglutarate. Oxalosuccinate <=> 2-Oxoglutarate + CO2 (R00268, EC 1.1.1.42). Catalysed by isocitrate dehydrogenase: RSKD131_1778, RSKD131_2956.
6) 2-Oxoglutarate <=> L-Glutamate. L-Glutamate + NADP+ + H2O <=> 2-Oxoglutarate + Ammonia + NADPH + H+ (R00248, EC 1.4.1.13, 1.4.1.3). Catalysed by glutamate dehydrogenase (NAD(P)+): RSKD131_1727; glutamate synthase (NADPH) large chain: RSKD131_2542; glutamate synthase (NADPH) small chain: RSKD131_2545.
7) L-Glutamate <=> L-threo-3-Methylaspartate. Reaction R00262. No gene is listed for this step.
8) L-threo-3-Methylaspartate <=> Mesaconate. Reaction R03696. No gene is listed for this step.
9) Mesaconate <=> 2-Methylfumaryl-CoA. Reaction R10904. No gene is listed for this step.
10) 2-Methylfumaryl-CoA <=> L-erythro-3-Methylmalyl-CoA. Reaction R05076 (RSKD131_2365), as in step 8 of module M00373.
11) L-erythro-3-Methylmalyl-CoA <=> Glyoxylate. Reaction R00934 (RSKD131_0071), as in step 9 of module M00373.
12) Glyoxylate + Acetyl-CoA <=> L-Malyl-CoA. Reaction R00473 (RSKD131_0071), as in step 10 of module M00373.
13) L-Malyl-CoA <=> (S)-Malate. Reaction R10612 (RSKD131_2362), as in step 11 of module M00373.
14) (S)-Malate <=> Oxaloacetate. (S)-Malate + NAD+ <=> Oxaloacetate + NADH + H+ (R00342, EC 1.1.1.37). Catalysed by malate dehydrogenase: RSKD131_2360.

Pentose phosphate pathway (Pentose phosphate cycle) (module M00004, partly present):
1) beta-D-Glucose 6-phosphate <=> D-Glucono-1,5-lactone 6-phosphate. Reaction R02736 (RSKD131_1057), as in step 1 of module M00008. Alternatively: beta-D-Glucose 6-phosphate + NAD+ <=> D-Glucono-1,5-lactone 6-phosphate + NADH + H+ (R10907, EC 1.1.1.363). Catalysed by glucose-6-phosphate 1-dehydrogenase: RSKD131_1057.
2) D-Glucono-1,5-lactone 6-phosphate <=> 6-Phospho-D-gluconate. Reaction R02035 (RSKD131_1058), as in step 2 of module M00008.
3) 6-Phospho-D-gluconate <=> D-Ribulose 5-phosphate. Reaction R01528 or R10221. No gene is listed for this step.
4) D-Ribulose 5-phosphate <=> D-Xylulose 5-phosphate. Reaction R01529 (RSKD131_1094), as in step 13 of module M00165.
5) From the product of step 3: D-Ribulose 5-phosphate <=> D-Ribose 5-phosphate. Reaction R01056 (RSKD131_1688), as in step 12 of module M00165.
6) D-Ribose 5-phosphate + D-Xylulose 5-phosphate <=> Sedoheptulose 7-phosphate + D-Glyceraldehyde 3-phosphate. Reaction R01641 (RSKD131_1277, RSKD131_3443, RSKD131_4322, RSKD131_4323), as in step 11 of module M00165.
7) Sedoheptulose 7-phosphate + D-Glyceraldehyde 3-phosphate <=> D-Erythrose 4-phosphate + D-Fructose 6-phosphate. Reaction R08575 (RSKD131_1899), as in step 9 of module M00165.
8) D-Erythrose 4-phosphate + D-Xylulose 5-phosphate <=> D-Fructose 6-phosphate + D-Glyceraldehyde 3-phosphate. Reaction R01067 (RSKD131_1277, RSKD131_3443, RSKD131_4322, RSKD131_4323), as in step 7 of module M00165.
9) D-Fructose 6-phosphate <=> alpha-D-Glucose 6-phosphate. alpha-D-Glucose 6-phosphate <=> D-Fructose 6-phosphate (R13199, EC 5.3.1.9). Catalysed by glucose-6-phosphate isomerase: RSKD131_1059.
10) alpha-D-Glucose 6-phosphate <=> beta-D-Glucose 6-phosphate (R02739, EC 5.3.1.9). Catalysed by glucose-6-phosphate isomerase: RSKD131_1059.

Reductive citrate cycle (Arnon-Buchanan cycle) (module M00173, partly present):
1) Acetyl-CoA <=> Pyruvate. Reaction R01196 or R10866. No gene is listed for this step.
2) Pyruvate <=> Phosphoenolpyruvate. Reaction R00206 (RSKD131_0168), as in step 2 of module M00169.
3) Phosphoenolpyruvate <=> Oxaloacetate. Reaction R00345. No gene is listed for this step.
Alternative to steps 2-3: Pyruvate <=> Oxaloacetate. ATP + Pyruvate + HCO3- <=> ADP + Orthophosphate + Oxaloacetate (R00344, EC 6.4.1.1). Catalysed by pyruvate carboxylase: RSKD131_0398.
4) Oxaloacetate <=> (S)-Malate. Reaction R00342 (RSKD131_2360), as in step 14 of module M00740.
5) (S)-Malate <=> Fumarate. Reaction R01082 (RSKD131_0449, RSKD131_4392), as in step 12 of module M00376.
6) Fumarate <=> Succinate. Reaction R02164 (RSKD131_2368, RSKD131_2371, RSKD131_2366, RSKD131_2367, RSKD131_3319, RSKD131_3322, RSKD131_3321, RSKD131_3320), as in step 11 of module M00376.
7) Succinate <=> Succinyl-CoA. ATP + Succinate + CoA <=> ADP + Orthophosphate + Succinyl-CoA (R00405, EC 6.2.1.5). Catalysed by succinyl-CoA synthetase alpha subunit: RSKD131_2358; succinyl-CoA synthetase beta subunit: RSKD131_2359.
8) Succinyl-CoA <=> 2-Oxoglutarate. Reaction R01197. No gene is listed for this step.
9) 2-Oxoglutarate <=> Isocitrate. Isocitrate + NADP+ <=> 2-Oxoglutarate + CO2 + NADPH + H+ (R00267, EC 1.1.1.42). Catalysed by isocitrate dehydrogenase: RSKD131_1778, RSKD131_2956.
10) Isocitrate <=> cis-Aconitate. Reaction R01900 (RSKD131_0109), as in step 3 of module M00740.
11) cis-Aconitate <=> Citrate. Reaction R01325 (RSKD131_0109), as in step 2 of module M00740.
12) Citrate <=> (3S)-Citryl-CoA. Reaction R01322. No gene is listed for this step.
13) (3S)-Citryl-CoA <=> Oxaloacetate + Acetyl-CoA. Reaction R00354. No gene is listed for this step.

Formaldehyde assimilation, serine pathway (module M00346, partly present):
1) Glycine <=> L-Serine. 5,10-Methylenetetrahydrofolate + Glycine + H2O <=> Tetrahydrofolate + L-Serine (R00945, EC 2.1.2.1). Catalysed by glycine hydroxymethyltransferase: RSKD131_2189.
2) L-Serine <=> Hydroxypyruvate. L-Serine + Glyoxylate <=> Hydroxypyruvate + Glycine (R00588, EC 2.6.1.45). Catalysed by alanine-glyoxylate transaminase / serine-glyoxylate transaminase / serine-pyruvate transaminase: RSKD131_1570.
3) Hydroxypyruvate <=> D-Glycerate. D-Glycerate + NAD+ <=> Hydroxypyruvate + NADH + H+ (R01388, EC 1.1.1.26, 1.1.1.81). Catalysed by glyoxylate reductase: RSKD131_0635; glyoxylate/hydroxypyruvate reductase: RSKD131_3608.
4) D-Glycerate <=> 2-Phospho-D-glycerate. D-Glycerate + ATP <=> 2-Phospho-D-glycerate + ADP (R08572, EC 2.7.1.165). Catalysed by glycerate 2-kinase: RSKD131_3245.
5) 2-Phospho-D-glycerate <=> Phosphoenolpyruvate. 2-Phospho-D-glycerate <=> Phosphoenolpyruvate + H2O (R00658, EC 4.2.1.11). Catalysed by enolase 1/2/3: RSKD131_0811.
6) Phosphoenolpyruvate <=> Oxaloacetate. Reaction R00345. No gene is listed for this step.
7) Oxaloacetate <=> (S)-Malate. Reaction R00342 (RSKD131_2360), as in step 14 of module M00740.
8) (S)-Malate <=> L-Malyl-CoA. Reaction R01256. No gene is listed for this step.
9) L-Malyl-CoA <=> Glyoxylate. Reaction R00473 (RSKD131_0071), as in step 10 of module M00373.
10) Glyoxylate <=> Glycine. Reaction R00588 (RSKD131_1570), as in step 2 of module M00346.

Denitrification, nitrate => nitrogen (module M00529, partly present):
1) Nitrate <=> Nitrite. Reaction R00798. No gene is listed for this step.
2) Nitrite <=> Nitric oxide. Nitric oxide + H2O + Ferricytochrome c <=> Nitrite + Ferrocytochrome c + H+ (R00783, EC 1.7.2.1). Catalysed by nitrite reductase (NO-forming): RSKD131_0657. Alternatively: Nitric oxide + H2O + Oxidized azurin <=> Nitrite + Reduced azurin + H+ (R00785, EC 1.7.2.1). Catalysed by nitrite reductase (NO-forming): RSKD131_0657.
3) Nitric oxide <=> Nitrous oxide. 2 Nitric oxide + 2 Ferrocytochrome c + 2 H+ <=> Nitrous oxide + 2 Ferricytochrome c + H2O (R00294, EC 1.7.2.5). Catalysed by nitric oxide reductase subunit C: RSKD131_1653; nitric oxide reductase subunit B: RSKD131_1652.
4) Nitrous oxide <=> Nitrogen. Nitrogen + 2 Ferricytochrome c + H2O <=> Nitrous oxide + 2 Ferrocytochrome c + 2 H+ (R02804, EC 1.7.2.4). Catalysed by nitrous-oxide reductase: RSKD131_4445.

Galacturonate degradation, bacteria, galacturonate => pyruvate + glyceraldehyde-3P (module M00631, partly present):
1) D-Galacturonate <=> D-Tagaturonate (R01983, EC 5.3.1.12). Catalysed by glucuronate isomerase: RSKD131_1820.
2) D-Tagaturonate <=> D-Altronate. D-Altronate + NAD+ <=> D-Tagaturonate + NADH + H+ (R02555, EC 1.1.1.58). Catalysed by tagaturonate reductase: RSKD131_3010.
3) D-Altronate <=> 2-Dehydro-3-deoxy-D-gluconate. Reaction R01540. No gene is listed for this step.
4) 2-Dehydro-3-deoxy-D-gluconate <=> 2-Dehydro-3-deoxy-6-phospho-D-gluconate. ATP + 2-Dehydro-3-deoxy-D-gluconate <=> ADP + 2-Dehydro-3-deoxy-6-phospho-D-gluconate (R01541, EC 2.7.1.45). Catalysed by 2-dehydro-3-deoxygluconokinase: RSKD131_1822.
5) 2-Dehydro-3-deoxy-6-phospho-D-gluconate <=> Pyruvate + D-Glyceraldehyde 3-phosphate. Reaction R05605 (RSKD131_0956), as in step 4 of module M00008.

Dimethylsulfoniopropionate (DMSP) degradation, demethylation pathway, DMSP => methanethiol (module M00990, partly present):
1) S,S-Dimethyl-beta-propiothetin <=> 3-(Methylthio)propanoate. Reaction R10333. No gene is listed for this step.
2) 3-(Methylthio)propanoate <=> 3-(Methylthio)propanoyl-CoA. ATP + 3-(Methylthio)propanoate + CoA <=> AMP + Diphosphate + 3-(Methylthio)propanoyl-CoA (R10820, EC 6.2.1.44). Catalysed by 3-(methylthio)propionyl---CoA ligase: RSKD131_3001.
3) 3-(Methylthio)propanoyl-CoA <=> 3-(Methylthio)acryloyl-CoA. 3-(Methylthio)propanoyl-CoA + Acceptor <=> 3-(Methylthio)acryloyl-CoA + Reduced acceptor (R11130, EC 1.3.99.41). Catalysed by 3-(methylsulfanyl)propanoyl-CoA dehydrogenase: RSKD131_0515, RSKD131_2101.
4) 3-(Methylthio)acryloyl-CoA <=> Methanethiol + Acetaldehyde. Reaction R10936. No gene is listed for this step.

Further reactions:
Crotonoyl-CoA <=> (S)-3-Hydroxybutanoyl-CoA. (S)-3-Hydroxybutanoyl-CoA <=> Crotonoyl-CoA + H2O (R03026, EC 4.2.1.17). Catalysed by 3-hydroxyacyl-CoA dehydrogenase / enoyl-CoA hydratase / 3-hydroxybutyryl-CoA epimerase: RSKD131_0512.
(S)-3-Hydroxybutanoyl-CoA <=> Acetoacetyl-CoA. (S)-3-Hydroxybutanoyl-CoA + NAD+ <=> Acetoacetyl-CoA + NADH + H+ (R01975, EC 1.1.1.35). Catalysed by 3-hydroxyacyl-CoA dehydrogenase / enoyl-CoA hydratase / 3-hydroxybutyryl-CoA epimerase: RSKD131_0512; 3-hydroxyacyl-CoA dehydrogenase: RSKD131_3703.
Catechol <=> 2-Hydroxymuconate semialdehyde. Catechol + Oxygen <=> 2-Hydroxymuconate semialdehyde (R00816, EC 1.13.11.2). Catalysed by catechol 2,3-dioxygenase: RSKD131_0533.
4-Methylcatechol <=> 2-Hydroxy-5-methyl-cis,cis-muconic semialdehyde. 4-Methylcatechol + Oxygen <=> 2-Hydroxy-5-methyl-cis,cis-muconic semialdehyde (R05295, EC 1.13.11.2). Catalysed by catechol 2,3-dioxygenase: RSKD131_0533.
5-Oxopentanoate <=> Glutarate. 5-Oxopentanoate + NAD+ + H2O <=> Glutarate + NADH + H+ (R02401, EC 1.2.1.20). Catalysed by succinate-semialdehyde dehydrogenase / glutarate-semialdehyde dehydrogenase: RSKD131_2404, RSKD131_4373.
(S)-2-Hydroxyglutarate <=> 2-Oxoglutarate. (S)-2-Hydroxyglutarate + Quinone <=> 2-Oxoglutarate + Hydroquinone (R12217, EC 1.1.5.13). Catalysed by (S)-2-hydroxyglutarate dehydrogenase: RSKD131_1801.
Glutarate <=> Glutaryl-CoA. Glutarate + Succinyl-CoA <=> Glutaryl-CoA + Succinate (R13035, EC 2.8.3.-). Catalysed by glutaryl-CoA transferase: RSKD131_2854.
Glutaryl-CoA <=> Crotonoyl-CoA. Glutaryl-CoA + Electron-transferring flavoprotein <=> Crotonoyl-CoA + Reduced electron-transferring flavoprotein + CO2 (R02488, EC 1.3.8.6). Catalysed by glutaryl-CoA dehydrogenase: RSKD131_2695.
L-2-Aminoadipate 6-semialdehyde <=> L-2-Aminoadipate (R13037). Catalysed by L-aminoadipate-semialdehyde dehydrogenase: RSKD131_2692.
trans-Cinnamate <=> cis-3-(3-Carboxyethenyl)-3,5-cyclohexadiene-1,2-diol. trans-Cinnamate + Oxygen + NADH + H+ <=> cis-3-(3-Carboxyethenyl)-3,5-cyclohexadiene-1,2-diol + NAD+ (R06783, EC 1.14.12.19). Catalysed by 3-phenylpropionate/trans-cinnamate dioxygenase ferredoxin reductase component: RSKD131_2272.
2-(1,2-Epoxy-1,2-dihydrophenyl)acetyl-CoA <=> 2-Oxepin-2(3H)-ylideneacetyl-CoA (R09837, EC 5.3.3.18). Catalysed by 2-(1,2-epoxy-1,2-dihydrophenyl)acetyl-CoA isomerase: RSKD131_0946.
3-Oxo-5,6-dehydrosuberyl-CoA <=> 5-Carboxy-2-pentenoyl-CoA. 3-Oxo-5,6-dehydrosuberyl-CoA + CoA <=> 5-Carboxy-2-pentenoyl-CoA + Acetyl-CoA (R09839, EC 2.3.1.223). Catalysed by 2-(1,2-epoxy-1,2-dihydrophenyl)acetyl-CoA isomerase: RSKD131_0946.
5-Carboxy-2-pentenoyl-CoA <=> (3S)-3-Hydroxyadipyl-CoA. 5-Carboxy-2-pentenoyl-CoA + H2O <=> (3S)-3-Hydroxyadipyl-CoA (R06942, EC 4.2.1.17). Catalysed by 3-hydroxyacyl-CoA dehydrogenase / enoyl-CoA hydratase / 3-hydroxybutyryl-CoA epimerase: RSKD131_0512.
(3S)-3-Hydroxyadipyl-CoA <=> 3-Oxoadipyl-CoA. (3S)-3-Hydroxyadipyl-CoA + NAD+ <=> 3-Oxoadipyl-CoA + NADH + H+ (R06941, EC 1.1.1.157, 1.1.1.35). Catalysed by 3-hydroxybutyryl-CoA dehydrogenase: RSKD131_3108; 3-hydroxyacyl-CoA dehydrogenase / enoyl-CoA hydratase / 3-hydroxybutyryl-CoA epimerase: RSKD131_0512.
3-Oxoadipyl-CoA <=> Succinyl-CoA. Succinyl-CoA + Acetyl-CoA <=> CoA + 3-Oxoadipyl-CoA (R00829, EC 2.3.1.174). Catalysed by 3-oxoadipyl-CoA thiolase: RSKD131_3704.
Acetate <=> Acetyl-CoA. ATP + Acetate + CoA <=> AMP + Diphosphate + Acetyl-CoA (R00235, EC 6.2.1.1). Catalysed by acetyl-CoA synthetase: RSKD131_1919.
Formate + Tetrahydrofolate <=> 10-Formyltetrahydrofolate. Tetrahydrofolate + Formate + ATP <=> ADP + Orthophosphate + 10-Formyltetrahydrofolate (R00943, EC 6.3.4.3). Catalysed by formate--tetrahydrofolate ligase: RSKD131_2019.
10-Formyltetrahydrofolate <=> 5,10-Methenyltetrahydrofolate. 5,10-Methenyltetrahydrofolate + H2O <=> 10-Formyltetrahydrofolate + H+ (R01655, EC 3.5.4.9). Catalysed by methylenetetrahydrofolate dehydrogenase (NADP+) / methenyltetrahydrofolate cyclohydrolase: RSKD131_2017.
5,10-Methenyltetrahydrofolate <=> 5,10-Methylenetetrahydrofolate. 5,10-Methylenetetrahydrofolate + NADP+ <=> 5,10-Methenyltetrahydrofolate + NADPH (R01220, EC 1.5.1.5). Catalysed by methylenetetrahydrofolate dehydrogenase (NADP+) / methenyltetrahydrofolate cyclohydrolase: RSKD131_2017.
5,10-Methylenetetrahydrofolate <=> 5-Methyltetrahydrofolate. 5-Methyltetrahydrofolate + NAD+ <=> 5,10-Methylenetetrahydrofolate + NADH + H+ (R07168, EC 1.5.1.54). Catalysed by methylenetetrahydrofolate reductase (NADH): RSKD131_0482, RSKD131_1075, RSKD131_3910.
(2R)-3-Sulfolactate <=> 3-Sulfopyruvate. (2R)-3-Sulfolactate + NAD+ <=> 3-Sulfopyruvate + NADH + H+ (R07136, EC 1.1.1.37). Catalysed by malate dehydrogenase: RSKD131_2360.
D-Galactonate <=> 2-Dehydro-3-deoxy-D-galactonate. D-Galactonate <=> 2-Dehydro-3-deoxy-D-galactonate + H2O (R03033, EC 4.2.1.6). Catalysed by galactonate dehydratase: RSKD131_4215, RSKD131_4260.
L-Aspartate <=> 4-Phospho-L-aspartate. ATP + L-Aspartate <=> ADP + 4-Phospho-L-aspartate (R00480, EC 2.7.2.4). Catalysed by aspartate kinase: RSKD131_0157.
4-Phospho-L-aspartate <=> L-Aspartate 4-semialdehyde. L-Aspartate 4-semialdehyde + Orthophosphate + NADP+ <=> 4-Phospho-L-aspartate + NADPH + H+ (R02291, EC 1.2.1.11). Catalysed by aspartate-semialdehyde dehydrogenase: RSKD131_2775.
2-Hydroxycyclohexane-1-carbonyl-CoA <=> 2-Oxocyclohexane-1-carbonyl-CoA. 2-Hydroxycyclohexane-1-carbonyl-CoA + NAD+ <=> 2-Oxocyclohexane-1-carbonyl-CoA + NADH + H+ (R05582, EC 1.1.1.-). Catalysed by 2-hydroxycyclohexanecarboxyl-CoA dehydrogenase: RSKD131_4467.
Trimethylamine <=> 2-(Methylthio)ethanesulfonate. Trimethylamine + Coenzyme M <=> 2-(Methylthio)ethanesulfonate + Dimethylamine (R09124, EC 2.1.1.250). Catalysed by trimethylamine---corrinoid protein Co-methyltransferase: RSKD131_1154.
3-Oxopropanoate <=> Acetyl-CoA. 3-Oxopropanoate + CoA + NAD+ <=> Acetyl-CoA + CO2 + NADH + H+ (R00705, EC 1.2.1.18, 1.2.1.27). Catalysed by malonate-semialdehyde dehydrogenase (acetylating) / methylmalonate-semialdehyde dehydrogenase: RSKD131_1285, RSKD131_3871.
3-Oxopropanoate <=> Acetyl-CoA. 3-Oxopropanoate + CoA + NADP+ <=> Acetyl-CoA + CO2 + NADPH + H+ (R00706, EC 1.2.1.18). Catalysed by malonate-semialdehyde dehydrogenase (acetylating) / methylmalonate-semialdehyde dehydrogenase: RSKD131_1285, RSKD131_3871.
D-Fructose 6-phosphate <=> D-Fructose 1,6-bisphosphate. ATP + D-Fructose 6-phosphate <=> ADP + D-Fructose 1,6-bisphosphate (R00756, EC 2.7.1.11). Catalysed by 6-phosphofructokinase 2: RSKD131_0660.
Oxaloacetate <=> Phosphoenolpyruvate. ATP + Oxaloacetate <=> ADP + Phosphoenolpyruvate + CO2 (R00341, EC 4.1.1.49). Catalysed by phosphoenolpyruvate carboxykinase (ATP): RSKD131_3080.
Sulfate <=> Adenylyl sulfate. ATP + Sulfate <=> Diphosphate + Adenylyl sulfate (R00529, EC 2.7.7.4). Catalysed by sulfate adenylyltransferase: RSKD131_2973.
3'-Phosphoadenylyl sulfate <=> Sulfite. Thioredoxin + 3'-Phosphoadenylyl sulfate <=> Thioredoxin disulfide + Sulfite + Adenosine 3',5'-bisphosphate (R02021, EC 1.8.4.8). Catalysed by phosphoadenosine phosphosulfate reductase: RSKD131_0253.
Sulfite <=> Hydrogen sulfide. Hydrogen sulfide + 3 NADP+ + 3 H2O <=> Sulfite + 3 NADPH + 3 H+ (R00858, EC 1.8.1.2). Catalysed by sulfite reductase (NADPH) hemoprotein beta-component: RSKD131_0254.
2-Oxo-2,3-dihydrofuran-5-acetate <=> 3-Oxoadipate. 2-Oxo-2,3-dihydrofuran-5-acetate + H2O <=> 3-Oxoadipate (R02991, EC 3.1.1.24). Catalysed by 3-oxoadipate enol-lactonase: RSKD131_0569, RSKD131_4326.
Methanol <=> Formaldehyde. Methanol + 2 Ferricytochrome cL <=> Formaldehyde + 2 Ferrocytochrome cL + 2 H+ (R01146, EC 1.1.2.10). Catalysed by lanthanide-dependent methanol dehydrogenase: RSKD131_0890.
Thiosulfate <=> Sulfate. Thiosulfate + 5 H2O + 8 Ferricytochrome c <=> 2 Sulfate + 8 Ferrocytochrome c + 10 H+ (R10151). Catalysed by sulfur-oxidizing protein SoxY: RSKD131_0902.
